# Mismatch repair - Chlamydia trachomatis D/SotonD6
KEGG pathway ctrt03430
Organism: Chlamydia trachomatis D/SotonD6 (Prokaryotes > Bacteria > Chlamydiota > Chlamydia)
Genes are placed on KEGG's reference pathway by orthology. The organism may not use every step.
Class: Genetic Information Processing > Replication and repair

Genes:
SOTOND6_00844: DNA mismatch repair protein MutS [K03555]
SOTOND6_00608: DNA mismatch repair protein [K03572]
SOTOND6_00644: DNA-dependent helicase II [K03657; EC 5.6.2.4]
SOTOND6_00343: exodeoxyribonuclease VII large subunit [K03601; EC 3.1.11.6]
SOTOND6_00344: exodeoxyribonuclease VII small subunit [K03602; EC 3.1.11.6]
SOTOND6_00471: ssDNA exonuclease RecJ [K07462; EC 3.1.-.-]
SOTOND6_00046: single-stranded DNA-binding protein [K03111]
SOTOND6_00577: DNA polymerase III subunit alpha [K02337; EC 2.7.7.7]
SOTOND6_00078: DNA polymerase III subunit beta [K02338; EC 2.7.7.7]
SOTOND6_00192: DNA polymerase III subunit delta' [K02343; EC 2.7.7.7]
SOTOND6_00349: DNA polymerase III subunits gamma and tau [K02343; EC 2.7.7.7]
SOTOND6_00049: hypothetical protein [K02340; EC 2.7.7.7]
SOTOND6_00270: DNA polymerase III subunit epsilon [K02342; EC 2.7.7.7]
SOTOND6_00567: DNA polymerase III subunit epsilon [K02342; EC 2.7.7.7]
SOTOND6_00150: NAD-dependent DNA ligase LigA [K01972; EC 6.5.1.2]
